One subsystem of AGORA2 Helicobacter pylori NQ1707, a genome-scale metabolic model of Helicobacter pylori NQ1707, version 2.01: 15 reactions and 22 genes.
Reactions are grouped by the subsystem they have in other AGORA2 strains.

1. O3-acetyl-L-serine:pyrazole 1-(2-amino-2-carboxyethyl)transferase
   O-Acetyl-L-serine + Pyrazole ⇌ Acetate + beta-Pyrazol-1-ylalanine + H+  (cytoplasm)
   Genes: WP_000858354.1

2. L-2-amino-3-oxobutanoate decarboxylation (spontaneous), EC 1.1.1.381
   L-2-amino-3-oxobutanoic acid + H+ → ammonioacetone + CO2  (cytoplasm)
   Genes: HPNQ1707_RS00185 or WP_025447260.1
   MetaNetX MNXR68366

3. aspartate kinase, irreversible
   L-aspartate + ATP → 4-Phospho-L-aspartate + ADP  (cytoplasm)
   Genes: HPNQ1707_RS06975

4. aspartate-semialdehyde dehydrogenase, EC 1.2.1.11
   L-Aspartate 4-semialdehyde + NADP+ + phosphate ⇌ 4-Phospho-L-aspartate + H+ + NADPH  (cytoplasm)
   Genes: HPNQ1707_RS07380 or WP_000860948.1 or WP_000860948.1 or HPNQ1707_RS07380
   MetaNetX MNXR832

5. choline dehydrogenase, EC 1.1.1.-, 1.1.1.1
   Choline + NAD+ → betaine aldehyde + H+ + NADH  (cytoplasm)
   Genes: HPNQ1707_RS07710
   Rhea 33054; KEGG R08557; MetaNetX MNXR96697

6. homoserine dehydrogenase (NADH), EC 1.1.1.3
   L-homoserine + NAD+ ⇌ L-Aspartate 4-semialdehyde + H+ + NADH  (cytoplasm)
   Genes: WP_000746768.1 or HPNQ1707_RS02215 or HPNQ1707_RS02215 or WP_000746768.1
   MetaNetX MNXR3044

7. homoserine dehydrogenase (NADPH), EC 1.1.1.3
   L-homoserine + NADP+ ⇌ L-Aspartate 4-semialdehyde + H+ + NADPH  (cytoplasm)
   Genes: WP_000746768.1 or HPNQ1707_RS02215 or WP_000746768.1 or HPNQ1707_RS02215
   MetaNetX MNXR3045

8. homoserine kinase, EC 2.7.1.39
   ATP + L-homoserine → ADP + H+ + O-phosphonato-L-homoserine(2-)  (cytoplasm)
   Genes: HPNQ1707_RS00950 or WP_000261709.1
   Rhea 13988; KEGG R01771; MetaNetX MNXR100737

9. Threonine Synthase, EC 4.2.3.1
   H2O + O-phosphonato-L-homoserine(2-) → phosphate + L-threonine  (cytoplasm)
   Genes: HPNQ1707_RS01455 or WP_001117320.1
   KEGG R01466; MetaNetX MNXR104846

10. O-carbamoyl-L-serine ammonia-lyase (decarboxylating; pyruvate-forming)
   H2O + H+ + O-Carbamoyl-L-serine ⇌ CO2 + 2 Ammonium + Pyruvate  (cytoplasm)
   Genes: WP_000146029.1

11. 3-Phospho-D-glycerateNAD+ 2-oxidoreductase, EC 1.1.1.95
   3-Phospho-D-glycerate + NAD+ ⇌ 3-phosphonatooxypyruvate(3-) + H+ + NADH  (cytoplasm)
   Genes: HPNQ1707_RS00430 or HPNQ1707_RS01470 or WP_000285051.1
   MetaNetX MNXR4184

12. Phosphoserine Transaminase, EC 2.6.1.52
   3-phosphonatooxypyruvate(3-) + L-glutamate → 2-Oxoglutarate + O-Phospho-L-serine  (cytoplasm)
   Genes: HPNQ1707_RS07825
   Rhea 14332; KEGG R04173; MetaNetX MNXR103225

13. Phosphoserine Phosphatase (L-Serine), EC 3.1.3.3
   H2O + O-Phospho-L-serine → phosphate + L-serine  (cytoplasm)
   Genes: HPNQ1707_RS04480
   Rhea 21211; KEGG R00582; MetaNetX MNXR103260

14. L-Serine hydro-lyase (adding homocysteine)
   Hydrogen sulfide + L-serine → L-cysteine + H2O  (cytoplasm)
   Genes: HPNQ1707_RS01410
   MetaNetX MNXR35532

15. Glycine Hydroxymethyltransferase, Reversible, EC 2.1.2.1
   L-serine + 5,6,7,8-Tetrahydrofolate ⇌ Glycine + H2O + 5,10-Methylenetetrahydrofolate  (cytoplasm)
   Genes: HPNQ1707_RS06110 or WP_000323075.1
   Rhea 15484; KEGG R00945; MetaNetX MNXR100142

Subsystem: Glycine, serine, alanine, and threonine metabolism